Burkholderia.gladioli_1_model (LanCong07/maize): Reactions with no subsystem
Organism: Burkholderia gladioli
106 reactions and 2 genes.

1. Acyl-CoA dehydrogenase (decanoyl-CoA), EC 1.3.99.3
   Decanoyl-CoA (n-C10:0CoA) + NAD+ -> Trans-Dec-2-enoyl-CoA + H+ + NADH  (cytosol)

2. Acyl-CoA dehydrogenase (dodecanoyl-CoA)
   Dodecanoyl-CoA (n-C12:0CoA) + NAD+ -> Trans-Dodec-2-enoyl-CoA + H+ + NADH  (cytosol)

3. Phosphoadenylyl selenate reductase  thioredoxin
   3'-Phosphoadenylylselenate + Reduced thioredoxin -> 2 H+ + Adenosine 3',5'-bisphosphate + Selenite + Oxidized thioredoxin  (cytosol)

4. 1 4 dihydroxy 2 naphthoate octaprenyltransferase
   1,4-Dihydroxy-2-naphthoate + NAD+ + All-trans-Octaprenyl diphosphate -> 2-Demethylmenaquinone 8 + CO2 + NADH + Diphosphate  (cytosol)

5. Glutamine synthetase
   ATP + L-Glutamate + Ammonia -> ADP + L-Glutamine + Phosphate  (cytosol)

6. Biomass reaction
   0.000223 10-Formyltetrahydrofolate + 0.513689 L-Alanine + 0.000223 S-Adenosyl-L-methionine + 0.295792 L-Arginine + 0.241055 L-Asparagine + 0.241055 L-Aspartate + 54.1248 ATP + 0.005205 Calcium + 0.005205 Chloride + 0.000576 CoA + 0.0001 Co2+ + 0.133508 CTP + 0.000709 Copper + 0.09158 L-Cysteine + 0.026166 DATP + 0.027017 DCTP + 0.027017 DGTP + 0.026166 DTTP + 0.000223 FAD + 0.006715 Fe2+ + 0.007808 Iron (Fe3+) + 0.26316 L-Glutamine + 0.26316 L-Glutamate + 0.612638 Glycine + 0.215096 GTP + 48.6015 H2O + 0.094738 L-Histidine + 0.290529 L-Isoleucine + 0.195193 Potassium + 0.450531 L-Leucine + 0.343161 L-Lysine + 0.153686 L-Methionine + 0.008675 Magnesium + 0.000223 5,10-Methylenetetrahydrofolate + 0.000691 Manganese + 0.0001 Menaquinol 8 + 0.001831 NAD+ + 0.000447 NADP+ + 0.185265 L-Phenylalanine + 0.221055 L-Proline + 0.000223 Pyridoxal 5'-phosphate + 0.000223 Riboflavin C17H20N4O6 + 0.215792 L-Serine + 0.004338 Sulfate + 0.000223 5,6,7,8-Tetrahydrofolate + 0.000223 Thiamine diphosphate + 0.253687 L-Threonine + 0.056843 L-Tryptophan + 0.137896 L-Tyrosine + 0.1 Undecaprenyl-diphospho-N-acetylmuramoyl-(N-acetylglucosamine)-L-ala-D-glu-meso-2,6-diaminopimeloyl-D-ala-D-ala + 0.144104 UTP + 0.423162 L-Valine + 0.000341 Zinc -> 53.95 ADP + 53.95 H+ + 53.9457 Phosphate + 0.773903 Diphosphate  (cytosol)

7. Hydroxymethylbilane synthase
   H2O + 4 Porphobilinogen -> 4 H+ + Hydroxymethylbilane + 4 Ammonia  (cytosol)

8. NADH peroxidase, EC 1.11.1.1
   Hydrogen peroxide + H+ + NADH -> 2 H2O + NAD+  (cytosol)
   Genes: bin1_fa_36

9. Urease
   H2O + Urea -> CO2 + 2 Ammonia  (cytosol)
   Genes: bin1_fa_24

10. N  2 methyl 3 5 dinitrophenyl  4 methyl 3 5 dinitroaniline exchange
   N 2 methyl 3 5 dinitrophenyl 4 methyl 3 5 dinitroaniline <->  (extracellular space)

11. N N bis 3 5 dinitrotolyl  amine exchange
   N N bis 3 5 dinitrotolyl amine <->  (extracellular space)

12. Exchange of 5-oxoprolinate
   5-Oxoproline <->  (extracellular space)

13. L-alanine-D-glutamate-meso-2,6-diaminoheptanedioate-D-alanine exchange
   L-alanine-D-glutamate-meso-2,6-diaminoheptanedioate-D-alanine <->  (extracellular space)

14. Acetate exchange
   Acetate <->  (extracellular space)

15. Acetoacetate exchange
   Acetoacetate <->  (extracellular space)

16. N-Acetyl-D-glucosamine 1-phosphate exchange
   N-Acetyl-D-glucosamine 1-phosphate <->  (extracellular space)

17. N-Acetyl-D-mannosamine exchange
   N-Acetyl-D-mannosamine <->  (extracellular space)

18. 2-Oxoglutarate exchange
   2-Oxoglutarate <->  (extracellular space)

19. D-Alanyl-D-alanine exchange
   D-Alanyl-D-alanine <->  (extracellular space)

20. AMP exchange
   AMP <->  (extracellular space)

21. L-Arginine exchange
   L-Arginine <->  (extracellular space)

22. L Arginine phosphate exchange
   L Arginine phosphate <->  (extracellular space)

23. L-Asparagine exchange
   L-Asparagine <->  (extracellular space)

24. L-Aspartate exchange
   L-Aspartate <->  (extracellular space)

25. Butyrate (n-C4:0) exchange
   Butyrate (n-C4:0) <->  (extracellular space)

26. Benzoate exchange
   Benzoate <->  (extracellular space)

27. Calcium exchange, EC 3.6.3.8
   Calcium <->  (extracellular space)

28. L-Citrulline exchange
   L-Citrulline <->  (extracellular space)

29. Chloride exchange
   Chloride <->  (extracellular space)

30. CMP exchange
   CMP <->  (extracellular space)

31. CO2 exchange
   CO2 <->  (extracellular space)

32. EX coa LPAREN e RPAREN
   CoA <->  (extracellular space)

33. Co2+ exchange
   Co2+ <->  (extracellular space)

34. Cu2+ exchange
   Copper <->  (extracellular space)

35. L-Cysteine exchange
   L-Cysteine <->  (extracellular space)

36. DTMP exchange
   DTMP <->  (extracellular space)

37. Ethanolamine exchange
   Ethanolamine <->  (extracellular space)

38. D-fructose 6-phosphate exchange
   D-Fructose 6-phosphate <->  (extracellular space)

39. Formaldehyde exchange
   Formaldehyde <->  (extracellular space)

40. Fe3+ exchange
   Iron (Fe3+) <->  (extracellular space)

41. Ferrypyoverdine  P putida KT2440 specific  exchange
   Ferrypyoverdine P putida KT2440 specific <->  (extracellular space)

42. EX fol LPAREN e RPAREN
   Folate <->  (extracellular space)

43. Formate exchange
   Formate <->  (extracellular space)

44. Fumarate exchange
   Fumarate <->  (extracellular space)

45. Glycerophosphoglycerol exchange
   Glycerophosphoglycerol <->  (extracellular space)

46. D-Galactarate exchange
   D-Galactarate <->  (extracellular space)

47. D Galactarate exchange
   D Galactarate <->  (extracellular space)

48. Glycolaldehyde exchange
   Glycolaldehyde <->  (extracellular space)

49. D-Gluconate exchange
   D-Gluconate <->  (extracellular space)

50. L-Glutamine exchange
   L-Glutamine <->  (extracellular space)

51. Glycine betaine exchange
   Glycine betaine <->  (extracellular space)

52. Glycolate exchange
   Glycolate <->  (extracellular space)

53. EX_glyglygln_e
   Glycine-glycine-glutamine tripeptide <->  (extracellular space)

54. GMP exchange
   GMP <->  (extracellular space)

55. H2O exchange
   H2O <->  (extracellular space)

56. Hydrogen sulfide exchange
   Hydrogen sulfide <->  (extracellular space)

57. H+ exchange
   H+ <->  (extracellular space)

58. Hexanoate (n-C6:0) exchange
   Hexanoate (n-C6:0) <->  (extracellular space)

59. Hypoxanthine exchange
   Hypoxanthine <->  (extracellular space)

60. Indole 3 acetaldehyde exchange
   Indole 3 acetaldehyde <->  (extracellular space)

61. L-Isoleucine exchange
   L-Isoleucine <->  (extracellular space)

62. EX ind3ac LPAREN e RPAREN
   Indole 3 acetate <->  (extracellular space)

63. Indole exchange
   Indole <->  (extracellular space)

64. Myo-Inositol exchange
   Myo-Inositol <->  (extracellular space)

65. K+ exchange
   Potassium <->  (extracellular space)

66. L-Lactate exchange
   L-Lactate <->  (extracellular space)

67. L-Leucine exchange
   L-Leucine <->  (extracellular space)

68. EX_lysglugly_e
   Lysine-glutamine-glycine tripeptide <->  (extracellular space)

69. EX m xyl LPAREN e RPAREN
   M-Xylene <->  (extracellular space)

70. L-Malate exchange
   L-Malate <->  (extracellular space)

71. L-Methionine exchange
   L-Methionine <->  (extracellular space)

72. Mg exchange
   Magnesium <->  (extracellular space)

73. Myo-Inositol hexakisphosphate exchange
   Myo-Inositol hexakisphosphate <->  (extracellular space)

74. Mn2+ exchange
   Manganese <->  (extracellular space)

75. NMN exchange
   NMN <->  (extracellular space)

76. Nitrate exchange
   Nitrate <->  (extracellular space)

77. O2 exchange
   O2 <->  (extracellular space)

78. EX p xyl LPAREN e RPAREN
   P-methyltoluene <->  (extracellular space)

79. L-Phenylalanine exchange
   L-Phenylalanine <->  (extracellular space)

80. Propanal exchange
   Propanal <->  (extracellular space)

81. Propanoyl phosphate exchange
   Propanoyl phosphate <->  (extracellular space)

82. L-Proline exchange
   L-Proline <->  (extracellular space)

83. EX_prohisglu_e
   Proline-histidine-glutamine tripeptide <->  (extracellular space)

84. Pyridoxine exchange
   Pyridoxine <->  (extracellular space)

85. Pyoverdine  P putida specific  exchange
   Pyoverdine P putida specific <->  (extracellular space)

86. Riboflavin exchange
   Riboflavin C17H20N4O6 <->  (extracellular space)

87. Selenate exchange
   Selenate <->  (extracellular space)

88. EX_serglugly_e
   Serine-glutamine-glycine tripeptide <->  (extracellular space)

89. Shikimate exchange
   Shikimate <->  (extracellular space)

90. Selenite exchange
   Selenite <->  (extracellular space)

91. EX_stfrnA_e
   Staphyloferrin A <->  (extracellular space)

92. Succinate exchange
   Succinate <->  (extracellular space)

93. EX_tagur_e
   D-Tagaturonate <->  (extracellular space)

94. Thiamin exchange
   Thiamin <->  (extracellular space)

95. L-Threonine exchange
   L-Threonine <->  (extracellular space)

96. 2 4 6 Trinitrotoluene exchange
   2 4 6 Trinitrotoluene <->  (extracellular space)

97. EX tol LPAREN e RPAREN
   Toluene <->  (extracellular space)

98. Trehalose exchange
   Trehalose <->  (extracellular space)

99. L-Tryptophan exchange
   L-Tryptophan <->  (extracellular space)

100. L-Tyrosine exchange
   L-Tyrosine <->  (extracellular space)

101. EX_uaccg_e
   UDP-N-acetyl-3-O-(1-carboxyvinyl)-D-glucosamine <->  (extracellular space)

102. Undecaprenyl phosphate exchange
   Undecaprenyl phosphate <->  (extracellular space)

103. UMP exchange
   UMP <->  (extracellular space)

104. L-Valine exchange
   L-Valine <->  (extracellular space)

105. EX vanln LPAREN e RPAREN
   Vanillin <->  (extracellular space)

106. Zinc exchange
   Zinc <->  (extracellular space)

Genes: bin1_fa_36, bin1_fa_24